One subsystem of Arnold2014_fum2_Cold_Loopless_Rmax (HAHerrmann/FluxSamplingCol0Fum2), a genome-scale metabolic model of Arabidopsis thaliana: 89 reactions.

1. Export fatty acid precursor
   Malonyl-acyl-carrier-protein → Acyl-carrier protein + H+, proton  (chloroplast)

Boundary reactions, cytosol, leaves the system: O2, oxygen; Glycine; Histidine; Isoleucine; Leucine; Lysine; Methionine; Phenylalanine; Tryptophan; Tyrosine; Valine; Trehalose.

Boundary reactions, cytosol, closed by default: Alanine; Arginine; Asparagine; Aspartate; Cysteine; Glutamine; Glutamate; Proline; Serine; Threonine; Glucose; Fructose; Sucrose; Cellulose, 3 repeat units; Maltose.

Boundary reactions, chloroplast, closed by default: Alanine; Arginine; Aspartate; Cysteine; Glutamine; Glutamate; Isoleucine; Leucine; Lysine; Methionine; Phenylalanine; Proline; Serine; Threonine; Valine; Starch, X+3 glucose units.

Boundary reactions, mitochondrion, closed by default: Alanine; Arginine; Asparagine; Glutamine; Glutamate; Glycine; Histidine; Isoleucine; Leucine; Lysine; Methionine; Phenylalanine; Proline; Serine; Threonine; Tryptophan; Tyrosine; Valine.

Boundary reactions, peroxisome, closed by default: Alanine; Arginine; Asparagine; Aspartate; Cysteine; Glutamine; Glutamate; Glycine; Histidine; Isoleucine; Leucine; Lysine; Methionine; Phenylalanine; Proline; Serine; Threonine; Tryptophan; Tyrosine; Valine.

Boundary reactions, chloroplast, leaves the system: Asparagine; Glycine; Histidine; Tryptophan; Tyrosine.

Boundary reactions, mitochondrion, leaves the system: Aspartate; Cysteine.

Subsystem: export